Pentose phosphate pathway in Staphylococcus aureus subsp aureus JH9
Subsystem of AGORA2 Staphylococcus aureus subsp aureus JH9, a genome-scale metabolic model of Staphylococcus aureus subsp aureus JH9, version 2.01. It holds 21 reactions and 20 genes.

reaction | equation | compartment | EC | gene rule | PMID
DRBK: Deoxyribokinase | ATP + 2-deoxy-D-ribose => 2-deoxy-D-ribose 5-phosphate(2-) + ADP + H+ | cytosol | 2.7.1.15 | SAURJH9_RS01335 | -
DRPAr: 2-Deoxy-D-ribose-5-phosphate acetaldehyde-lyase | 2-deoxy-D-ribose 5-phosphate(2-) <=> Acetaldehyde + Glyceraldehyde 3-phosphate | cytosol | 4.1.2.4 | SAURJH9_RS00660 or SAURJH9_RS11790 | -
TALA: Transaldolase | Glyceraldehyde 3-phosphate + Sedoheptulose 7-phosphate <=> D-Erythrose 4-phosphate + D-Fructose 6-phosphate | cytosol | 2.2.1.2 | 359786.13.1937_41.peg | -
FBA3: Sedoheptulose 1,7-bisphosphate D-glyceraldehyde-3-phosphate-lyase | Sedoheptulose 1,7-bisphosphate <=> Dihydroxyacetone phosphate + D-Erythrose 4-phosphate | cytosol | 4.1.2.13 | SAURJH9_RS11725 or SAURJH9_RS14310 | -
TKT2: Transketolase | D-Erythrose 4-phosphate + D-xylulose 5-phosphate(2-) <=> D-Fructose 6-phosphate + Glyceraldehyde 3-phosphate | cytosol | 2.2.1.1 | 359786.13.1486_42.peg | -
TKT1: Transketolase | alpha-D-Ribose 5-phosphate + D-xylulose 5-phosphate(2-) <=> Glyceraldehyde 3-phosphate + Sedoheptulose 7-phosphate | cytosol | 2.2.1.1 | 359786.13.1486_42.peg | -
PFK_3: ATPSedoheptulose 7-phosphate 1-phosphotransferase | ATP + Sedoheptulose 7-phosphate => ADP + H+ + Sedoheptulose 1,7-bisphosphate | cytosol | 2.7.1.11 | SAURJH9_RS09340 | -
r0570: 2-Deoxy-D-Ribose 1-Phosphate 1, 5-Phosphomutase Ec:5.4.2.7 | 2-Deoxy-D-ribose 1-phosphate <=> 2-deoxy-D-ribose 5-phosphate(2-) | cytosol | 5.4.2.7 | SAURJH9_RS00665 | -
G6PBDH: beta-D-Glucose-6-phosphateNADP+ 1-oxoreductase | beta-D-glucose 6-phosphate + NADP+ <=> 6-phospho-D-glucono-1,5-lactone + H+ + NADPH | cytosol | 1.1.1.49 | 359786.13.31_46.peg | -
PGL: 6-Phosphogluconolactonase | 6-phospho-D-glucono-1,5-lactone + H2O => 6-Phospho-D-gluconate + H+ | cytosol | 3.1.1.31 | 359786.13.2092_32.peg | -
GND: Phosphogluconate Dehydrogenase | 6-Phospho-D-gluconate + NADP+ => CO2 + NADPH + D-ribulose 5-phosphate(2-) | cytosol | 1.1.1.351, 1.1.1.44 | 359786.13.1659_18.peg or 359786.13.32_18.peg | -
RPE: Ribulose 5-Phosphate 3-Epimerase | D-ribulose 5-phosphate(2-) <=> D-xylulose 5-phosphate(2-) | cytosol | 5.1.3.1 | SAURJH9_RS06810 | -
RPI: Ribose-5-Phosphate Isomerase | alpha-D-Ribose 5-phosphate <=> D-ribulose 5-phosphate(2-) | cytosol | 5.3.1.6 | SAURJH9_RS12840 | -
G6PDH2: glucose 6-phosphate dehydrogenase | D-Glucose 6-phosphate + NADP+ => 6-phospho-D-glucono-1,5-lactone + H+ + NADPH | cytosol | - | 359786.13.31_46.peg | -
GNK: gluconokinase | ATP + D-gluconate => 6-Phospho-D-gluconate + ADP + H+ | cytosol | 2.7.1.12 | SAURJH9_RS13765 | -
PPM: Phosphopentomutase | alpha-D-Ribose 1-phosphate <=> alpha-D-Ribose 5-phosphate | cytosol | 5.4.2.-, 5.4.2.2, 5.4.2.7 | SAURJH9_RS00665 | -
PRPPS: Phosphoribosylpyrophosphate Synthetase | ATP + alpha-D-Ribose 5-phosphate <=> AMP + H+ + 5-Phospho-alpha-D-ribose 1-diphosphate | cytosol | 2.7.6.1 | SAURJH9_RS02760 | -
RBK: Ribokinase | ATP + D-ribose => ADP + H+ + alpha-D-Ribose 5-phosphate | cytosol | 2.7.1.15 | SAURJH9_RS01335 | -
RBK_D: D-Ribulokinase | ATP + D-ribulose => ADP + H+ + D-ribulose 5-phosphate(2-) | cytosol | 2.7.1.47 | SAURJH9_RS03110 | -
RBK_L1: L-ribulokinase (L-ribulose) | ATP + L-Ribulose => ADP + H+ + L-Ribulose 5-phosphate | cytosol | 2.7.1.16 | SAURJH9_RS03110 | -
XYLTD_Dr: Xylitol Dehydrogenase (D-Xyulose-Forming) | NAD+ + xylitol <=> H+ + NADH + D-xylulose | cytosol | 1.1.1.9 | SAURJH9_RS01250 or SAURJH9_RS01270 | -